GeneralModel (HelikarLab/COMO): Transport, extracellular (part 8 of 19)
Organism: Homo sapiens
2693 reactions and 293 genes.

979. Y+LAT2 Utilized transport
   L-Histidine [cytoplasm] + L-Homoserine [extracellular] + Sodium [extracellular] -> L-Histidine [extracellular] + L-Homoserine [cytoplasm] + Sodium [cytoplasm]
   Genes: SLC7A6

980. Amino Acid-Polyamine-Organocation (APC) TCDB:2.A.3.8.15
   L-Histidine [extracellular] + L-Isoleucine [cytoplasm] -> L-Histidine [cytoplasm] + L-Isoleucine [extracellular]
   Genes: SLC7A9

981. Y+LAT2 Utilized transport
   L-Histidine [cytoplasm] + L-Isoleucine [extracellular] + Sodium [extracellular] -> L-Histidine [extracellular] + L-Isoleucine [cytoplasm] + Sodium [cytoplasm]
   Genes: SLC7A6

982. Amino Acid-Polyamine-Organocation (APC) TCDB:2.A.3.8.1
   L-Isoleucine [cytoplasm] + L-Serine [extracellular] <-> L-Isoleucine [extracellular] + L-Serine [cytoplasm]
   Genes: SLC7A5

983. Transport of L-Isoleucine into the intestinal cells by ATB0 transporter
   Chloride [extracellular] + L-Isoleucine [extracellular] + 2 Sodium [extracellular] -> Chloride [cytoplasm] + L-Isoleucine [cytoplasm] + 2 Sodium [cytoplasm]
   Genes: SLC6A14
   Evidence: PMID 18195088
   Note: ATB0 is both sodium and chloride coupled, with reaction stoichiometry 2Na+:1cl:1amino acid. The transporter is localted in the intestine, has a broad substrate specificity (both neutral and cationic amino acids), but is not involved in the transport of aspartate, glutamate and proline (PMID:18195088).

984. Amino Acid-Polyamine-Organocation (APC) TCDB:2.A.3.8.1
   L-Isoleucine [cytoplasm] + L-Methionine [extracellular] <-> L-Isoleucine [extracellular] + L-Methionine [cytoplasm]
   Genes: SLC7A5

985. Iso-Leucine Transport by B0At3
   Chloride [extracellular] + L-Isoleucine [extracellular] + Sodium [extracellular] -> Chloride [cytoplasm] + L-Isoleucine [cytoplasm] + Sodium [cytoplasm]
   Genes: (SLC6A18) and (CLTRN)

986. Amino Acid-Polyamine-Organocation (APC) TCDB:2.A.3.8.1
   L-Isoleucine [cytoplasm] + L-Tryptophan [extracellular] <-> L-Isoleucine [extracellular] + L-Tryptophan [cytoplasm]
   Genes: SLC7A5

987. L-isoleucine transport in via sodium symport
   L-Isoleucine [extracellular] + Sodium [extracellular] -> L-Isoleucine [cytoplasm] + Sodium [cytoplasm]
   Genes: SLC6A14 or ((SLC6A19) and (CLTRN)) or ((SLC6A19) and (ACE2))

988. r1626
   L-Isoleucine [cytoplasm] + L-Phenylalanine [extracellular] <-> L-Isoleucine [extracellular] + L-Phenylalanine [cytoplasm]
   Genes: SLC7A5

989. Amino Acid-Polyamine-Organocation (APC) TCDB:2.A.3.8.1
   L-Isoleucine [cytoplasm] + L-Tyrosine [extracellular] <-> L-Isoleucine [extracellular] + L-Tyrosine [cytoplasm]
   Genes: SLC7A5

990. r1647
   L-Isoleucine [cytoplasm] + L-Leucine [extracellular] <-> L-Isoleucine [extracellular] + L-Leucine [cytoplasm]
   Genes: SLC7A5

991. Amino Acid-Polyamine-Organocation (APC) TCDB:2.A.3.8.1
   L-Isoleucine [cytoplasm] + L-Proline [extracellular] <-> L-Isoleucine [extracellular] + L-Proline [cytoplasm]
   Genes: SLC7A5

992. Amino Acid-Polyamine-Organocation (APC) TCDB:2.A.3.8.1
   L-Isoleucine [cytoplasm] + L-Valine [extracellular] <-> L-Isoleucine [extracellular] + L-Valine [cytoplasm]
   Genes: SLC7A5

993. Amino Acid-Polyamine-Organocation (APC) TCDB:2.A.3.8.1
   L-Isoleucine [cytoplasm] + L-Threonine [extracellular] <-> L-Isoleucine [extracellular] + L-Threonine [cytoplasm]
   Genes: SLC7A5

994. Y+LAT2 Utilized transport
   L-Isoleucine [extracellular] + Sodium [extracellular] + L-Serine [cytoplasm] -> L-Isoleucine [cytoplasm] + Sodium [cytoplasm] + L-Serine [extracellular]
   Genes: SLC7A6

995. Y+LAT2 Utilized transport
   L-Isoleucine [cytoplasm] + Sodium [extracellular] + L-Serine [extracellular] -> L-Isoleucine [extracellular] + Sodium [cytoplasm] + L-Serine [cytoplasm]
   Genes: SLC7A6

996. Y+LAT2 Utilized transport
   L-Isoleucine [extracellular] + L-Methionine [cytoplasm] + Sodium [extracellular] -> L-Isoleucine [cytoplasm] + L-Methionine [extracellular] + Sodium [cytoplasm]
   Genes: SLC7A6

997. Y+LAT2 Utilized transport
   L-Isoleucine [cytoplasm] + L-Methionine [extracellular] + Sodium [extracellular] -> L-Isoleucine [extracellular] + L-Methionine [cytoplasm] + Sodium [cytoplasm]
   Genes: SLC7A6

998. Y+LAT2 Utilized transport
   L-Isoleucine [extracellular] + Sodium [extracellular] + L-Tryptophan [cytoplasm] -> L-Isoleucine [cytoplasm] + Sodium [cytoplasm] + L-Tryptophan [extracellular]
   Genes: SLC7A6

999. Y+LAT2 Utilized transport
   L-Isoleucine [cytoplasm] + Sodium [extracellular] + L-Tryptophan [extracellular] -> L-Isoleucine [extracellular] + Sodium [cytoplasm] + L-Tryptophan [cytoplasm]
   Genes: SLC7A6

1000. Y+LAT2 Utilized transport
   L-Isoleucine [extracellular] + Sodium [extracellular] + L-Phenylalanine [cytoplasm] -> L-Isoleucine [cytoplasm] + Sodium [cytoplasm] + L-Phenylalanine [extracellular]
   Genes: SLC7A6

1001. Y+LAT2 Utilized transport
   L-Isoleucine [cytoplasm] + Sodium [extracellular] + L-Phenylalanine [extracellular] -> L-Isoleucine [extracellular] + Sodium [cytoplasm] + L-Phenylalanine [cytoplasm]
   Genes: SLC7A6

1002. Y+LAT2 Utilized transport
   L-Isoleucine [extracellular] + Sodium [extracellular] + L-Tyrosine [cytoplasm] -> L-Isoleucine [cytoplasm] + Sodium [cytoplasm] + L-Tyrosine [extracellular]
   Genes: SLC7A6

1003. Y+LAT2 Utilized transport
   L-Isoleucine [cytoplasm] + Sodium [extracellular] + L-Tyrosine [extracellular] -> L-Isoleucine [extracellular] + Sodium [cytoplasm] + L-Tyrosine [cytoplasm]
   Genes: SLC7A6

1004. Y+LAT2 Utilized transport
   L-Isoleucine [extracellular] + L-Leucine [cytoplasm] + Sodium [extracellular] -> L-Isoleucine [cytoplasm] + L-Leucine [extracellular] + Sodium [cytoplasm]
   Genes: SLC7A6

1005. Y+LAT2 Utilized transport
   L-Isoleucine [cytoplasm] + L-Leucine [extracellular] + Sodium [extracellular] -> L-Isoleucine [extracellular] + L-Leucine [cytoplasm] + Sodium [cytoplasm]
   Genes: SLC7A6

1006. Y+LAT2 Utilized transport
   L-Isoleucine [extracellular] + Sodium [extracellular] + L-Proline [cytoplasm] -> L-Isoleucine [cytoplasm] + Sodium [cytoplasm] + L-Proline [extracellular]
   Genes: SLC7A6

1007. Y+LAT2 Utilized transport
   L-Isoleucine [cytoplasm] + Sodium [extracellular] + L-Proline [extracellular] -> L-Isoleucine [extracellular] + Sodium [cytoplasm] + L-Proline [cytoplasm]
   Genes: SLC7A6

1008. Y+LAT2 Utilized transport
   L-Isoleucine [extracellular] + Sodium [extracellular] + L-Valine [cytoplasm] -> L-Isoleucine [cytoplasm] + Sodium [cytoplasm] + L-Valine [extracellular]
   Genes: SLC7A6

1009. Y+LAT2 Utilized transport
   L-Isoleucine [cytoplasm] + Sodium [extracellular] + L-Valine [extracellular] -> L-Isoleucine [extracellular] + Sodium [cytoplasm] + L-Valine [cytoplasm]
   Genes: SLC7A6

1010. Y+LAT2 Utilized transport
   L-Isoleucine [extracellular] + Sodium [extracellular] + L-Threonine [cytoplasm] -> L-Isoleucine [cytoplasm] + Sodium [cytoplasm] + L-Threonine [extracellular]
   Genes: SLC7A6

1011. Y+LAT2 Utilized transport
   L-Isoleucine [cytoplasm] + Sodium [extracellular] + L-Threonine [extracellular] -> L-Isoleucine [extracellular] + Sodium [cytoplasm] + L-Threonine [cytoplasm]
   Genes: SLC7A6

1012. Y+LAT2 Utilized transport
   L-Isoleucine [extracellular] + L-Lysine [cytoplasm] + Sodium [extracellular] -> L-Isoleucine [cytoplasm] + L-Lysine [extracellular] + Sodium [cytoplasm]
   Genes: SLC7A6

1013. Amino Acid-Polyamine-Organocation (APC) TCDB:2.A.3.8.15
   L-Isoleucine [cytoplasm] + L-Lysine [extracellular] -> L-Isoleucine [extracellular] + L-Lysine [cytoplasm]
   Genes: SLC7A9

1014. Y+LAT2 Utilized transport
   L-Isoleucine [extracellular] + Sodium [extracellular] + Ornithine [cytoplasm] -> L-Isoleucine [cytoplasm] + Sodium [cytoplasm] + Ornithine [extracellular]
   Genes: SLC7A6

1015. Amino Acid-Polyamine-Organocation (APC) TCDB:2.A.3.8.15
   L-Isoleucine [cytoplasm] + Ornithine [extracellular] -> L-Isoleucine [extracellular] + Ornithine [cytoplasm]
   Genes: SLC7A9

1016. Y+LAT2 Utilized transport
   L-Citrulline [cytoplasm] + L-Isoleucine [extracellular] + Sodium [extracellular] -> L-Citrulline [extracellular] + L-Isoleucine [cytoplasm] + Sodium [cytoplasm]
   Genes: SLC7A6

1017. Y+LAT2 Utilized transport
   L-Lysine [extracellular] + Ornithine [cytoplasm] <-> L-Lysine [cytoplasm] + Ornithine [extracellular]
   Genes: SLC7A6

1018. Y+LAT2 Utilized transport
   L-Lysine [cytoplasm] + L-Methionine [extracellular] + Sodium [extracellular] -> L-Lysine [extracellular] + L-Methionine [cytoplasm] + Sodium [cytoplasm]
   Genes: SLC7A6

1019. L-lysine transport in via sodium symport
   L-Lysine [extracellular] + Sodium [extracellular] -> L-Lysine [cytoplasm] + Sodium [cytoplasm]
   Genes: SLC6A14 or SLC22A5

1020. Y+LAT2 Utilized transport
   L-Lysine [cytoplasm] + Sodium [extracellular] + L-Tryptophan [extracellular] -> L-Lysine [extracellular] + Sodium [cytoplasm] + L-Tryptophan [cytoplasm]
   Genes: SLC7A6

1021. LYStiDF
   L-Lysine [extracellular] -> L-Lysine [cytoplasm]
   Genes: SLC7A1 or SLC7A2 or SLC38A4 or SLC7A3

1022. Y+LAT2 Utilized transport
   L-Lysine [cytoplasm] + Sodium [extracellular] + L-Phenylalanine [extracellular] -> L-Lysine [extracellular] + Sodium [cytoplasm] + L-Phenylalanine [cytoplasm]
   Genes: SLC7A6

1023. Amino Acid-Polyamine-Organocation (APC) TCDB:2.A.3.8.15
   L-Lysine [extracellular] + L-Serine [cytoplasm] -> L-Lysine [cytoplasm] + L-Serine [extracellular]
   Genes: SLC7A9

1024. Y+LAT2 Utilized transport
   L-Lysine [cytoplasm] + Sodium [extracellular] + L-Tyrosine [extracellular] -> L-Lysine [extracellular] + Sodium [cytoplasm] + L-Tyrosine [cytoplasm]
   Genes: SLC7A6

1025. Amino Acid-Polyamine-Organocation (APC) TCDB:2.A.3.8.15
   L-Lysine [extracellular] + L-Methionine [cytoplasm] -> L-Lysine [cytoplasm] + L-Methionine [extracellular]
   Genes: SLC7A9

1026. Y+LAT2 Utilized transport
   L-Leucine [extracellular] + L-Lysine [cytoplasm] + Sodium [extracellular] -> L-Leucine [cytoplasm] + L-Lysine [extracellular] + Sodium [cytoplasm]
   Genes: SLC7A6

1027. Transport of 3,4-Dihydroxy-L-phenylalanine by LAT1 in association with 4F2hc, across the apical surface of the memebranes.
   L-Dopa [extracellular] + L-Leucine [cytoplasm] -> L-Dopa [cytoplasm] + L-Leucine [extracellular]
   Genes: (SLC7A5) and (SLC3A2)
   Evidence: PMID 10958334
   Note: leucine is the only amino acid tested for efflux. Expressed in ovary, placenta, brain, spleen, testis, activated lymphocytes and some tumor cells. Functions as a antiport transport system (DOI 10.1016/j.cell.2009.01.02), requires heterodimerization with glycoprotein CD98 (Pflugers Arch-Eur J Physiol (2000) 440:503-512, DOI 10.1007/s004240000274, PMID: 10958334).

1028. 3,4-Dihydroxy-L-phenylalanine transport
   L-Dopa [extracellular] <-> L-Dopa [cytoplasm]
   Genes: SLC16A10

1029. Transport of Methyl-Histidine by System L Transport (Lat1)
   3-Methylhistidine [extracellular] + L-Leucine [cytoplasm] <-> 3-Methylhistidine [cytoplasm] + L-Leucine [extracellular]
   Note: If these effects were truly competitive then 3-methylhistidine may be transferred across cell membranes by carrier(s) responsible for glutamine, asparagine and histidine transfer (system N) and/or systems L and ASC. If transport is via the glutamine carrier then the interference by leucine (a system L substrate) and cysteine (a typical ASC substrate) could be non-competitive as occurs in the case of the uptake of glutamine itself (Hundal et al. 1987).

1030. Transport of Methyl-Histidine by System N Transport
   3-Methylhistidine [cytoplasm] + Sodium [cytoplasm] <-> 3-Methylhistidine [extracellular] + Sodium [extracellular]
   Note: If these effects were truly competitive then 3-methylhistidine may be transferred across cell membranes by carrier(s) responsible for glutamine, asparagine and histidine transfer (system N) and/or systems L and ASC. If transport is via the glutamine carrier then the interference by leucine (a system L substrate) and cysteine (a typical ASC substrate) could be non-competitive as occurs in the case of the uptake of glutamine itself (Hundal et al. 1987).

1031. Transport of Methyl-Histidine by System L Transport (Lat2)
   3-Methylhistidine [extracellular] + L-Phenylalanine [cytoplasm] <-> 3-Methylhistidine [cytoplasm] + L-Phenylalanine [extracellular]
   Note: If these effects were truly competitive then 3-methylhistidine may be transferred across cell membranes by carrier(s) responsible for glutamine, asparagine and histidine transfer (system N) and/or systems L and ASC. If transport is via the glutamine carrier then the interference by leucine (a system L substrate) and cysteine (a typical ASC substrate) could be non-competitive as occurs in the case of the uptake of glutamine itself (Hundal et al. 1987).

1032. Transport of L-Kynurenine
   L-Kynurenine [extracellular] + L-Phenylalanine [cytoplasm] <-> L-Kynurenine [cytoplasm] + L-Phenylalanine [extracellular]
   Genes: SLC7A8

1033. Transport of L-Kynurenine
   L-Kynurenine [extracellular] <-> L-Kynurenine [cytoplasm]
   Genes: SLC43A1 or SLC43A2

1034. Transport of L-Kynurenine
   L-Kynurenine [extracellular] + L-Leucine [cytoplasm] <-> L-Kynurenine [cytoplasm] + L-Leucine [extracellular]
   Genes: SLC43A1

1035. Transport of 3-O-Methyldopa
   3-O-Methyldopa [extracellular] + L-Leucine [cytoplasm] <-> 3-O-Methyldopa [cytoplasm] + L-Leucine [extracellular]
   Note: These results indicated that the transcellular transport of L-alpha-methyldopa (L-alpha-MD) through the polarized Caco-2 cell monolayer was carrier mediated via the large neutral amino acid (LNAA) carrier. The similarities in the characteristics of L-alpha-MD transport exhibited by the Caco-2 model system and other intestinal models in vitro further substantiate the usefulness of this cell culture model for studying the intestinal transport of nutrients and drugs.

1036. Transport of L-Leucine into the intestinal cells by ATB0 transporter
   Chloride [extracellular] + L-Leucine [extracellular] + 2 Sodium [extracellular] -> Chloride [cytoplasm] + L-Leucine [cytoplasm] + 2 Sodium [cytoplasm]
   Genes: SLC6A14
   Evidence: PMID 18195088
   Note: ATB0 is both sodium and chloride coupled, with reaction stoichiometry 2Na+:1cl:1amino acid. The transporter is localted in the intestine, has a broad substrate specificity (both neutral and cationic amino acids), but is not involved in the transport of aspartate, glutamate and proline (PMID:18195088).

1037. Transport of L-Cystine into the cell in exchange for L-Leucine by b0,+AT transporter at the apical surfaces of the membranes of small intestine and renal cells.
   L-Cystine [extracellular] + L-Leucine [cytoplasm] -> L-Cystine [cytoplasm] + L-Leucine [extracellular]
   Genes: (SLC7A9) and (SLC3A1)
   Evidence: PMID 10958334
   Note: sodium independant antiport transport system, exchanges di-basic amino acids into the cells and neutral amino acids out of the cell. Located on the apical surfaces of transporting epithelia. Cellular localization being small intestine, kidney (proximal tubule), lung, placenta, brain and thymus. Requires the heterodimerization with rBAT glycoprotein. (PMID: 10958334).

1038. Leucine Transport by B0At3
   Chloride [extracellular] + L-Leucine [extracellular] + Sodium [extracellular] -> Chloride [cytoplasm] + L-Leucine [cytoplasm] + Sodium [cytoplasm]
   Genes: (SLC6A18) and (CLTRN)

1039. Hydrolysis of Leucylleucine in the small intestine for cellular uptake, EC 3.4.13
   H2O + Leucylleucine <-> 2 L-Leucine  (cytoplasm)
   Genes: LAP3
   Evidence: PMID 1908238
   Note: both pig(E.C. 3.4.11.5) and human (3.4.11.1) amino peptidase have similar amino acid sequence and catalytic properties (PMID: 1908238)

1040. L-leucine transport via diffusion
   L-Leucine [extracellular] <-> L-Leucine [cytoplasm]
   Genes: SLC43A1 or SLC43A2

1041. Methionine/Leucine exchange (Met in)
   L-Leucine [cytoplasm] + L-Methionine [extracellular] -> L-Leucine [extracellular] + L-Methionine [cytoplasm]
   Genes: (SLC3A2) and (SLC7A5)
   Evidence: PMID 14770310
   Note: SAB  see PMID 14770310

1042. L-leucine transport in via sodium symport
   L-Leucine [extracellular] + Sodium [extracellular] -> L-Leucine [cytoplasm] + Sodium [cytoplasm]
   Genes: SLC38A1 or SLC7A3 or SLC3A2 or SLC7A2 or SLC7A1 or SLC6A14 or SLC38A4 or ((SLC6A19) and (CLTRN)) or ((SLC6A19) and (ACE2))

1043. Transport of L-Ornithine into the cell in exchange for L-Leucine by b0,+AT transporter at the apical surfaces of the membranes of small intestine and renal cells.
   L-Leucine [cytoplasm] + Ornithine [extracellular] -> L-Leucine [extracellular] + Ornithine [cytoplasm]
   Genes: (SLC7A9) and (SLC3A1)
   Evidence: PMID 10958334
   Note: sodium independant antiport transport system, exchanges di-basic amino acids into the cells and neutral amino acids out of the cell. Located on the apical surfaces of transporting epithelia. Cellular localization being small intestine, kidney (proximal tubule), lung, placenta, brain and thymus. Requires the heterodimerization with rBAT glycoprotein. (PMID: 10958334).

1044. Amino Acid-Polyamine-Organocation (APC) TCDB:2.A.3.8.1
   L-Leucine [cytoplasm] + L-Serine [extracellular] <-> L-Leucine [extracellular] + L-Serine [cytoplasm]
   Genes: SLC7A5

1045. Amino Acid-Polyamine-Organocation (APC) TCDB:2.A.3.8.1
   L-Leucine [cytoplasm] + L-Tryptophan [extracellular] <-> L-Leucine [extracellular] + L-Tryptophan [cytoplasm]
   Genes: SLC7A5

1046. r1620
   L-Leucine [cytoplasm] + L-Phenylalanine [extracellular] <-> L-Leucine [extracellular] + L-Phenylalanine [cytoplasm]
   Genes: SLC7A5

1047. Amino Acid-Polyamine-Organocation (APC) TCDB:2.A.3.8.1
   L-Leucine [cytoplasm] + L-Tyrosine [extracellular] <-> L-Leucine [extracellular] + L-Tyrosine [cytoplasm]
   Genes: SLC7A5

1048. Amino Acid-Polyamine-Organocation (APC) TCDB:2.A.3.8.1
   L-Leucine [extracellular] + L-Proline [cytoplasm] <-> L-Leucine [cytoplasm] + L-Proline [extracellular]
   Genes: SLC7A5

1049. r1644
   L-Leucine [extracellular] + L-Valine [cytoplasm] <-> L-Leucine [cytoplasm] + L-Valine [extracellular]
   Genes: SLC7A5

1050. Amino Acid-Polyamine-Organocation (APC) TCDB:2.A.3.8.1
   L-Leucine [extracellular] + L-Threonine [cytoplasm] <-> L-Leucine [cytoplasm] + L-Threonine [extracellular]
   Genes: SLC7A5

1051. Y+LAT2 Utilized transport
   L-Leucine [cytoplasm] + Sodium [extracellular] + L-Serine [extracellular] -> L-Leucine [extracellular] + Sodium [cytoplasm] + L-Serine [cytoplasm]
   Genes: SLC7A6

1052. Y+LAT2 Utilized transport
   L-Leucine [extracellular] + Sodium [extracellular] + L-Serine [cytoplasm] -> L-Leucine [cytoplasm] + Sodium [cytoplasm] + L-Serine [extracellular]
   Genes: SLC7A6

1053. Y+LAT2 Utilized transport
   L-Leucine [cytoplasm] + L-Methionine [extracellular] + Sodium [extracellular] -> L-Leucine [extracellular] + L-Methionine [cytoplasm] + Sodium [cytoplasm]
   Genes: SLC7A6

1054. Y+LAT2 Utilized transport
   L-Leucine [extracellular] + L-Methionine [cytoplasm] + Sodium [extracellular] -> L-Leucine [cytoplasm] + L-Methionine [extracellular] + Sodium [cytoplasm]
   Genes: SLC7A6

1055. Y+LAT2 Utilized transport
   L-Leucine [cytoplasm] + Sodium [extracellular] + L-Tryptophan [extracellular] -> L-Leucine [extracellular] + Sodium [cytoplasm] + L-Tryptophan [cytoplasm]
   Genes: SLC7A6

1056. Y+LAT2 Utilized transport
   L-Leucine [extracellular] + Sodium [extracellular] + L-Tryptophan [cytoplasm] -> L-Leucine [cytoplasm] + Sodium [cytoplasm] + L-Tryptophan [extracellular]
   Genes: SLC7A6

1057. Y+LAT2 Utilized transport
   L-Leucine [cytoplasm] + Sodium [extracellular] + L-Phenylalanine [extracellular] -> L-Leucine [extracellular] + Sodium [cytoplasm] + L-Phenylalanine [cytoplasm]
   Genes: SLC7A6

1058. Y+LAT2 Utilized transport
   L-Leucine [extracellular] + Sodium [extracellular] + L-Phenylalanine [cytoplasm] -> L-Leucine [cytoplasm] + Sodium [cytoplasm] + L-Phenylalanine [extracellular]
   Genes: SLC7A6

1059. Y+LAT2 Utilized transport
   L-Leucine [cytoplasm] + Sodium [extracellular] + L-Tyrosine [extracellular] -> L-Leucine [extracellular] + Sodium [cytoplasm] + L-Tyrosine [cytoplasm]
   Genes: SLC7A6

1060. Y+LAT2 Utilized transport
   L-Leucine [extracellular] + Sodium [extracellular] + L-Tyrosine [cytoplasm] -> L-Leucine [cytoplasm] + Sodium [cytoplasm] + L-Tyrosine [extracellular]
   Genes: SLC7A6

1061. Y+LAT2 Utilized transport
   L-Leucine [cytoplasm] + Sodium [extracellular] + L-Proline [extracellular] -> L-Leucine [extracellular] + Sodium [cytoplasm] + L-Proline [cytoplasm]
   Genes: SLC7A6

1062. Y+LAT2 Utilized transport
   L-Leucine [extracellular] + Sodium [extracellular] + L-Proline [cytoplasm] -> L-Leucine [cytoplasm] + Sodium [cytoplasm] + L-Proline [extracellular]
   Genes: SLC7A6

1063. Y+LAT2 Utilized transport
   L-Leucine [cytoplasm] + Sodium [extracellular] + L-Valine [extracellular] -> L-Leucine [extracellular] + Sodium [cytoplasm] + L-Valine [cytoplasm]
   Genes: SLC7A6

1064. Y+LAT2 Utilized transport
   L-Leucine [extracellular] + Sodium [extracellular] + L-Valine [cytoplasm] -> L-Leucine [cytoplasm] + Sodium [cytoplasm] + L-Valine [extracellular]
   Genes: SLC7A6

1065. Y+LAT2 Utilized transport
   L-Leucine [cytoplasm] + Sodium [extracellular] + L-Threonine [extracellular] -> L-Leucine [extracellular] + Sodium [cytoplasm] + L-Threonine [cytoplasm]
   Genes: SLC7A6

1066. Y+LAT2 Utilized transport
   L-Leucine [extracellular] + Sodium [extracellular] + L-Threonine [cytoplasm] -> L-Leucine [cytoplasm] + Sodium [cytoplasm] + L-Threonine [extracellular]
   Genes: SLC7A6

1067. Amino Acid-Polyamine-Organocation (APC) TCDB:2.A.3.8.15
   L-Leucine [cytoplasm] + L-Lysine [extracellular] -> L-Leucine [extracellular] + L-Lysine [cytoplasm]
   Genes: SLC7A9

1068. Y+LAT2 Utilized transport
   L-Leucine [extracellular] + Sodium [extracellular] + Ornithine [cytoplasm] -> L-Leucine [cytoplasm] + Sodium [cytoplasm] + Ornithine [extracellular]
   Genes: SLC7A6

1069. ORNtiDF
   Ornithine [extracellular] -> Ornithine [cytoplasm]
   Genes: SLC7A2 or SLC7A1 or SLC7A3

1070. Y+LAT2 Utilized transport
   L-Alanine [extracellular] + Sodium [extracellular] + Ornithine [cytoplasm] -> L-Alanine [cytoplasm] + Sodium [cytoplasm] + Ornithine [extracellular]
   Genes: SLC7A6

1071. Amino Acid-Polyamine-Organocation (APC) TCDB:2.A.3.8.15
   Ornithine [extracellular] + L-Serine [cytoplasm] -> Ornithine [cytoplasm] + L-Serine [extracellular]
   Genes: SLC7A9

1072. Y+LAT2 Utilized transport
   Sodium [extracellular] + Ornithine [cytoplasm] + L-Serine [extracellular] -> Sodium [cytoplasm] + Ornithine [extracellular] + L-Serine [cytoplasm]
   Genes: SLC7A6

1073. Amino Acid-Polyamine-Organocation (APC) TCDB:2.A.3.8.15
   L-Methionine [cytoplasm] + Ornithine [extracellular] -> L-Methionine [extracellular] + Ornithine [cytoplasm]
   Genes: SLC7A9

1074. Methionine Transport by B0At3
   Chloride [extracellular] + L-Methionine [extracellular] + Sodium [extracellular] -> Chloride [cytoplasm] + L-Methionine [cytoplasm] + Sodium [cytoplasm]
   Genes: (SLC6A18) and (CLTRN)

1075. Y+LAT2 Utilized transport
   L-Methionine [cytoplasm] + Sodium [extracellular] + L-Serine [extracellular] -> L-Methionine [extracellular] + Sodium [cytoplasm] + L-Serine [cytoplasm]
   Genes: SLC7A6

1076. L-methionine transport in via sodium symport
   L-Methionine [extracellular] + Sodium [extracellular] -> L-Methionine [cytoplasm] + Sodium [cytoplasm]
   Genes: SLC38A1 or SLC6A14 or SLC38A2 or SLC22A5 or ((SLC6A19) and (CLTRN)) or ((SLC6A19) and (ACE2))

1077. Y+LAT2 Utilized transport
   L-Methionine [cytoplasm] + Sodium [extracellular] + L-Tryptophan [extracellular] -> L-Methionine [extracellular] + Sodium [cytoplasm] + L-Tryptophan [cytoplasm]
   Genes: SLC7A6

1078. Y+LAT2 Utilized transport
   L-Methionine [extracellular] + Sodium [extracellular] + L-Serine [cytoplasm] -> L-Methionine [cytoplasm] + Sodium [cytoplasm] + L-Serine [extracellular]
   Genes: SLC7A6

1079. Y+LAT2 Utilized transport
   L-Methionine [cytoplasm] + Sodium [extracellular] + L-Phenylalanine [extracellular] -> L-Methionine [extracellular] + Sodium [cytoplasm] + L-Phenylalanine [cytoplasm]
   Genes: SLC7A6

1080. Y+LAT2 Utilized transport
   L-Methionine [extracellular] + Sodium [extracellular] + L-Tryptophan [cytoplasm] -> L-Methionine [cytoplasm] + Sodium [cytoplasm] + L-Tryptophan [extracellular]
   Genes: SLC7A6

1081. Y+LAT2 Utilized transport
   L-Methionine [cytoplasm] + Sodium [extracellular] + L-Tyrosine [extracellular] -> L-Methionine [extracellular] + Sodium [cytoplasm] + L-Tyrosine [cytoplasm]
   Genes: SLC7A6

1082. Y+LAT2 Utilized transport
   L-Methionine [extracellular] + Sodium [extracellular] + L-Phenylalanine [cytoplasm] -> L-Methionine [cytoplasm] + Sodium [cytoplasm] + L-Phenylalanine [extracellular]
   Genes: SLC7A6

1083. Y+LAT2 Utilized transport
   L-Methionine [cytoplasm] + Sodium [extracellular] + L-Proline [extracellular] -> L-Methionine [extracellular] + Sodium [cytoplasm] + L-Proline [cytoplasm]
   Genes: SLC7A6

1084. Y+LAT2 Utilized transport
   L-Methionine [extracellular] + Sodium [extracellular] + L-Tyrosine [cytoplasm] -> L-Methionine [cytoplasm] + Sodium [cytoplasm] + L-Tyrosine [extracellular]
   Genes: SLC7A6

1085. Y+LAT2 Utilized transport
   L-Methionine [cytoplasm] + Sodium [extracellular] + L-Valine [extracellular] -> L-Methionine [extracellular] + Sodium [cytoplasm] + L-Valine [cytoplasm]
   Genes: SLC7A6

1086. Y+LAT2 Utilized transport
   L-Methionine [extracellular] + Sodium [extracellular] + L-Proline [cytoplasm] -> L-Methionine [cytoplasm] + Sodium [cytoplasm] + L-Proline [extracellular]
   Genes: SLC7A6

1087. Y+LAT2 Utilized transport
   L-Methionine [cytoplasm] + Sodium [extracellular] + L-Threonine [extracellular] -> L-Methionine [extracellular] + Sodium [cytoplasm] + L-Threonine [cytoplasm]
   Genes: SLC7A6

1088. Y+LAT2 Utilized transport
   L-Methionine [extracellular] + Sodium [extracellular] + L-Valine [cytoplasm] -> L-Methionine [cytoplasm] + Sodium [cytoplasm] + L-Valine [extracellular]
   Genes: SLC7A6

1089. Amino Acid-Polyamine-Organocation (APC) TCDB:2.A.3.8.1
   L-Serine [extracellular] + L-Valine [cytoplasm] <-> L-Serine [cytoplasm] + L-Valine [extracellular]
   Genes: SLC7A5

1090. Amino Acid-Polyamine-Organocation (APC) TCDB:2.A.3.8.1
   L-Serine [extracellular] + L-Tryptophan [cytoplasm] <-> L-Serine [cytoplasm] + L-Tryptophan [extracellular]
   Genes: SLC7A5

1091. Amino Acid-Polyamine-Organocation (APC) TCDB:2.A.3.8.1
   L-Phenylalanine [cytoplasm] + L-Serine [extracellular] <-> L-Phenylalanine [extracellular] + L-Serine [cytoplasm]
   Genes: SLC7A5

1092. Transport of L-Phenylalanine into the intestinal cells by ATB0 transporter
   Chloride [extracellular] + 2 Sodium [extracellular] + L-Phenylalanine [extracellular] -> Chloride [cytoplasm] + 2 Sodium [cytoplasm] + L-Phenylalanine [cytoplasm]
   Genes: SLC6A14
   Evidence: PMID 18195088
   Note: ATB0 is both sodium and chloride coupled, with reaction stoichiometry 2Na+:1cl:1amino acid. The transporter is localted in the intestine, has a broad substrate specificity (both neutral and cationic amino acids), but is not involved in the transport of aspartate, glutamate and proline (PMID:18195088).

1093. L-phenylalanine transport via diffusion (extracellular to cytosol)
   L-Phenylalanine [extracellular] <-> L-Phenylalanine [cytoplasm]
   Genes: SLC16A10 or SLC43A2 or SLC43A1

1094. Amino Acid-Polyamine-Organocation (APC) TCDB:2.A.3.8.1
   L-Phenylalanine [cytoplasm] + L-Tryptophan [extracellular] <-> L-Phenylalanine [extracellular] + L-Tryptophan [cytoplasm]
   Genes: SLC7A5

1095. Phenylalanine Transport by B0At3
   Chloride [extracellular] + Sodium [extracellular] + L-Phenylalanine [extracellular] -> Chloride [cytoplasm] + Sodium [cytoplasm] + L-Phenylalanine [cytoplasm]
   Genes: (SLC6A18) and (CLTRN)

1096. r1618
   L-Phenylalanine [extracellular] + L-Tyrosine [cytoplasm] <-> L-Phenylalanine [cytoplasm] + L-Tyrosine [extracellular]
   Genes: SLC7A5

1097. Amino Acid-Polyamine-Organocation (APC) TCDB:2.A.3.8.1
   L-Phenylalanine [extracellular] + L-Proline [cytoplasm] <-> L-Phenylalanine [cytoplasm] + L-Proline [extracellular]
   Genes: SLC7A5

1098. r1623
   L-Phenylalanine [extracellular] + L-Valine [cytoplasm] <-> L-Phenylalanine [cytoplasm] + L-Valine [extracellular]
   Genes: SLC7A5

1099. r1624
   L-Phenylalanine [extracellular] + L-Threonine [cytoplasm] <-> L-Phenylalanine [cytoplasm] + L-Threonine [extracellular]
   Genes: SLC7A5

1100. Y+LAT2 Utilized transport
   Sodium [extracellular] + L-Phenylalanine [cytoplasm] + L-Serine [extracellular] -> Sodium [cytoplasm] + L-Phenylalanine [extracellular] + L-Serine [cytoplasm]
   Genes: SLC7A6

1101. L-phenylalanine transport in via sodium symport
   Sodium [extracellular] + L-Phenylalanine [extracellular] -> Sodium [cytoplasm] + L-Phenylalanine [cytoplasm]
   Genes: ((SLC38A2)) or ((SLC7A3)) or ((SLC6A14)) or ((SLC7A2)) or ((SLC38A1)) or ((SLC7A1)) or ((SLC38A4)) or (((SLC6A19)) and ((CLTRN) or (ACE2)))

1102. Y+LAT2 Utilized transport
   Sodium [extracellular] + L-Phenylalanine [cytoplasm] + L-Tryptophan [extracellular] -> Sodium [cytoplasm] + L-Phenylalanine [extracellular] + L-Tryptophan [cytoplasm]
   Genes: SLC7A6

1103. Y+LAT2 Utilized transport
   Sodium [extracellular] + L-Phenylalanine [extracellular] + L-Serine [cytoplasm] -> Sodium [cytoplasm] + L-Phenylalanine [cytoplasm] + L-Serine [extracellular]
   Genes: SLC7A6

1104. Y+LAT2 Utilized transport
   Sodium [extracellular] + L-Phenylalanine [cytoplasm] + L-Tyrosine [extracellular] -> Sodium [cytoplasm] + L-Phenylalanine [extracellular] + L-Tyrosine [cytoplasm]
   Genes: SLC7A6

1105. Y+LAT2 Utilized transport
   Sodium [extracellular] + L-Phenylalanine [extracellular] + L-Tryptophan [cytoplasm] -> Sodium [cytoplasm] + L-Phenylalanine [cytoplasm] + L-Tryptophan [extracellular]
   Genes: SLC7A6

1106. Y+LAT2 Utilized transport
   Sodium [extracellular] + L-Phenylalanine [cytoplasm] + L-Proline [extracellular] -> Sodium [cytoplasm] + L-Phenylalanine [extracellular] + L-Proline [cytoplasm]
   Genes: SLC7A6

1107. Y+LAT2 Utilized transport
   Sodium [extracellular] + L-Phenylalanine [extracellular] + L-Tyrosine [cytoplasm] -> Sodium [cytoplasm] + L-Phenylalanine [cytoplasm] + L-Tyrosine [extracellular]
   Genes: SLC7A6

1108. Y+LAT2 Utilized transport
   Sodium [extracellular] + L-Phenylalanine [cytoplasm] + L-Valine [extracellular] -> Sodium [cytoplasm] + L-Phenylalanine [extracellular] + L-Valine [cytoplasm]
   Genes: SLC7A6

1109. Y+LAT2 Utilized transport
   Sodium [extracellular] + L-Phenylalanine [extracellular] + L-Proline [cytoplasm] -> Sodium [cytoplasm] + L-Phenylalanine [cytoplasm] + L-Proline [extracellular]
   Genes: SLC7A6

1110. Y+LAT2 Utilized transport
   Sodium [extracellular] + L-Phenylalanine [cytoplasm] + L-Threonine [extracellular] -> Sodium [cytoplasm] + L-Phenylalanine [extracellular] + L-Threonine [cytoplasm]
   Genes: SLC7A6

1111. Y+LAT2 Utilized transport
   Sodium [extracellular] + L-Phenylalanine [extracellular] + L-Valine [cytoplasm] -> Sodium [cytoplasm] + L-Phenylalanine [cytoplasm] + L-Valine [extracellular]
   Genes: SLC7A6

1112. Amino Acid-Polyamine-Organocation (APC) TCDB:2.A.3.8.15
   L-Lysine [extracellular] + L-Phenylalanine [cytoplasm] -> L-Lysine [cytoplasm] + L-Phenylalanine [extracellular]
   Genes: SLC7A9

1113. Y+LAT2 Utilized transport
   L-Lysine [cytoplasm] + Sodium [extracellular] + L-Proline [extracellular] -> L-Lysine [extracellular] + Sodium [cytoplasm] + L-Proline [cytoplasm]
   Genes: SLC7A6

1114. Amino Acid-Polyamine-Organocation (APC) TCDB:2.A.3.8.15
   L-Lysine [extracellular] + L-Tryptophan [cytoplasm] -> L-Lysine [cytoplasm] + L-Tryptophan [extracellular]
   Genes: SLC7A9

1115. Y+LAT2 Utilized transport
   L-Lysine [cytoplasm] + Sodium [extracellular] + L-Valine [extracellular] -> L-Lysine [extracellular] + Sodium [cytoplasm] + L-Valine [cytoplasm]
   Genes: SLC7A6

1116. Amino Acid-Polyamine-Organocation (APC) TCDB:2.A.3.8.15
   L-Lysine [extracellular] + L-Tyrosine [cytoplasm] -> L-Lysine [cytoplasm] + L-Tyrosine [extracellular]
   Genes: SLC7A9

1117. Y+LAT2 Utilized transport
   L-Lysine [cytoplasm] + Sodium [extracellular] + L-Threonine [extracellular] -> L-Lysine [extracellular] + Sodium [cytoplasm] + L-Threonine [cytoplasm]
   Genes: SLC7A6

1118. Amino Acid-Polyamine-Organocation (APC) TCDB:2.A.3.8.15
   L-Lysine [extracellular] + L-Proline [cytoplasm] -> L-Lysine [cytoplasm] + L-Proline [extracellular]
   Genes: SLC7A9

1119. Serine/Lysine Na-dependent exchange (Ser in)
   L-Lysine [cytoplasm] + Sodium [extracellular] + L-Serine [extracellular] -> L-Lysine [extracellular] + Sodium [cytoplasm] + L-Serine [cytoplasm]
   Genes: (SLC7A7) and (SLC3A1)
   Evidence: PMID 14770310
   Note: SAB  see PMID 14770310

1120. Amino Acid-Polyamine-Organocation (APC) TCDB:2.A.3.8.15
   L-Lysine [extracellular] + L-Valine [cytoplasm] -> L-Lysine [cytoplasm] + L-Valine [extracellular]
   Genes: SLC7A9

1121. Amino Acid-Polyamine-Organocation (APC) TCDB:2.A.3.8.1
   L-Tryptophan [extracellular] + L-Valine [cytoplasm] <-> L-Tryptophan [cytoplasm] + L-Valine [extracellular]
   Genes: SLC7A5

1122. Transport of 3-Hydroxy-L-Kynurenine
   3-Hydroxy-L-Kynurenine [extracellular] + L-Tryptophan [cytoplasm] <-> 3-Hydroxy-L-Kynurenine [cytoplasm] + L-Tryptophan [extracellular]
   Genes: SLC7A5

1123. Amino Acid-Polyamine-Organocation (APC) TCDB:2.A.3.8.1
   L-Tryptophan [extracellular] + L-Tyrosine [cytoplasm] <-> L-Tryptophan [cytoplasm] + L-Tyrosine [extracellular]
   Genes: SLC7A5

1124. Amino Acid-Polyamine-Organocation (APC) TCDB:2.A.3.8.1
   L-Proline [cytoplasm] + L-Tryptophan [extracellular] <-> L-Proline [extracellular] + L-Tryptophan [cytoplasm]
   Genes: SLC7A5

1125. HMR 9617
   Chloride [extracellular] + Sodium [extracellular] + L-Proline [extracellular] -> Chloride [cytoplasm] + Sodium [cytoplasm] + L-Proline [cytoplasm]
   Genes: SLC6A7

1126. Aspartate intake by system ASCT-1 transporter
   L-Aspartate [extracellular] + Sodium [extracellular] + L-Proline [cytoplasm] -> L-Aspartate [cytoplasm] + Sodium [cytoplasm] + L-Proline [extracellular]
   Genes: SLC1A4
   Note: ASCT-1 transport system operates at the basolateral surface, acts as an amino acid exchanger. Preferred substrates are small neutral amino acids, however shown to have transport proline and hydroxy-proline. At acidic ph also transports aspartate and glutamate. the ASCT-1 operates in a similar mechanism as ASCT-2.

1127. Diffusion of aspartate into blood
   L-Aspartate [cytoplasm] -> L-Aspartate [extracellular]

1128. L-aspartate transport via Na, H symport and K antiport
   L-Aspartate [extracellular] + H+ [extracellular] + Potassium [cytoplasm] + 3 Sodium [extracellular] -> L-Aspartate [cytoplasm] + H+ [cytoplasm] + Potassium [extracellular] + 3 Sodium [cytoplasm]
   Genes: SLC1A6 or SLC1A1 or SLC1A3 or SLC1A2 or SLC1A7
   Note: SAB  see Kanai and Hediger 2003

1129. H+/K+ gastric/non-gastric P-ATPase and ABC ATPase, EC 3.6.3.10
   ATP [cytoplasm] + H2O [cytoplasm] + Potassium [extracellular] -> ADP [cytoplasm] + H+ [extracellular] + Potassium [cytoplasm] + Orthophosphate [cytoplasm]
   Genes: (ATP4A) and (ATP4B)
   Note: TV, RS (5/16/2005) This reaction are catalyzed by two classes of ATPase pumps (P-and ABC types)

1130. D-aspartate transport via Na, H symport and K antiport
   D-Aspartate [extracellular] + H+ [extracellular] + Potassium [cytoplasm] + 3 Sodium [extracellular] -> D-Aspartate [cytoplasm] + H+ [cytoplasm] + Potassium [extracellular] + 3 Sodium [cytoplasm]
   Genes: SLC1A6 or SLC1A1 or SLC1A3 or SLC1A2 or SLC1A7
   Note: SAB  see Kanai and Hediger 2003

1131. D-aspartate transport, extracellular
   D-Aspartate [cytoplasm] <-> D-Aspartate [extracellular]
   Note: D-aspartate may exit by diffusion or require specific transporters.

1132. KHte
   H+ [cytoplasm] + Potassium [extracellular] <-> H+ [extracellular] + Potassium [cytoplasm]

1133. Glutamate transport via Na, H symport and K antiport
   L-Glutamate [extracellular] + H+ [extracellular] + Potassium [cytoplasm] + 3 Sodium [extracellular] -> L-Glutamate [cytoplasm] + H+ [cytoplasm] + Potassium [extracellular] + 3 Sodium [cytoplasm]
   Genes: SLC1A6 or SLC1A1 or SLC1A3 or SLC1A2 or SLC1A7
   Note: SAB  see Kanai and Hediger 2003

1134. L-cystine/L-glutamate exchanger
   L-Cystine [extracellular] + L-Glutamate [cytoplasm] -> L-Cystine [cytoplasm] + L-Glutamate [extracellular]
   Genes: (SLC7A11) and (SLC3A2)
   Evidence: PMID 14770310
   Note: SAB  see PMID 14770310

1135. Glutamate Transport by B0At3
   Chloride [extracellular] + L-Glutamate [extracellular] + Sodium [extracellular] -> Chloride [cytoplasm] + L-Glutamate [cytoplasm] + Sodium [cytoplasm]
   Genes: (SLC6A18) and (CLTRN)